Nucleotide Metabolism in an organism or community that the file does not name
Subsystem of SRR9220161.asm1 (Gibbons-Lab/2021_microbiome_course_data), a genome-scale metabolic model of an organism or community that the file does not name. It holds 48 reactions and 19 genes.
The model file names no subsystems; reactions are grouped by the subsystem or pathway that their identifiers have in BiGG, VMH, KEGG or MetaCyc, so a group may be only a fragment of its pathway.

reaction | equation | compartment | EC | gene rule | PMID
ADK2: Adenylate kinase (Inorganic triphosphate) | AMP + Inorganic triphosphate ⇌ ADP + Diphosphate | cytosol | 2.7.4.3 | k141_236_6 | -
ADK2_1: Adenylate kinase (Inorganic triphosphate) | AMP + Inorganic triphosphate ⇌ ADP + Diphosphate | cytosol | - | k141_236_6 | -
ADPRDP_1: ADPribose diphosphatase | ADPribose + H2O → AMP + Alpha-D-Ribose 5-phosphate + 2 H+ | cytosol | - | k141_194_54 | -
AIRC4: NCAIR synthetase and NCAIR mutase | 5-amino-1-(5-phospho-D-ribosyl)imidazole + ATP + Bicarbonate → 5-amino-1-(5-phospho-D-ribosyl)imidazole-4-carboxylate + ADP + H+ + Phosphate | cytosol | - | k141_57_10 and k141_57_11 | -
ATPX5P: ATP pyridoxal 5'-phosphotransferase | ATP + Pyridoxamine → ADP + Pyridoxamine 5'-phosphate + H+ | cytosol | - | k141_246_6 | -
CBMKr2: Carbamate kinase | ATP + CO2 + Ammonium → ADP + Carbamoyl phosphate + 2 H+ | cytosol | - | k141_77_65 | -
ASPCT_2: Aspartate carbamoyltransferase | L-Aspartate + Carbamoyl phosphate → N-Carbamoyl-L-aspartate + H+ + Phosphate | cytosol | - | k141_193_6 | -
CDDTPP: DTTP cytidine 5'-phosphotransferase | Cytidine + DTTP ⇌ CMP + DTDP + H+ | cytosol | - | k141_173_25 | -
CTPS1: CTP synthase  NH3 | ATP + Ammonium + UTP → ADP + CTP + 2 H+ + Phosphate | cytosol | 6.3.4.2 | k141_273_96 | -
CYTDK1_1: Cytidine kinase (ATP) | ATP + Cytidine → ADP + CMP + H+ | cytosol | - | k141_173_25 | -
CYTDK2_1: Cytidine kinase (GTP) | Cytidine + GTP → CMP + GDP + H+ | cytosol | - | k141_173_25 | -
CYTK11_1: Cytidylate kinase (dCMP,dGTP) | Cytidine + DGTP ⇌ CMP + DGDP + H+ | cytosol | - | k141_173_25 | -
DACTPP: DATP cytidine 5'-phosphotransferase | Cytidine + DATP → CMP + DADP + H+ | cytosol | - | k141_173_25 | -
DAUPP: DATP uridine 5'-phosphotransferase | DATP + Uridine → DADP + UMP + H+ | cytosol | - | k141_173_25 | -
DCPP: DCTP cytidine 5'-phosphotransferase | Cytidine + DCTP → CMP + DCDP + H+ | cytosol | - | k141_173_25 | -
DGUPP: DGTP uridine 5'-phosphotransferase | DGTP + Uridine → DGDP + UMP + H+ | cytosol | - | k141_173_25 | -
DHORD6: Dihydoorotic acid dehydrogenase NAD | (S)-Dihydroorotate + Nicotinamide adenine dinucleotide → H+ + Nicotinamide adenine dinucleotide - reduced + Orotate | cytosol | - | k141_196_181 | -
DRBK_1: Deoxyribokinase | ATP + Deoxyribose → 2-Deoxy-D-ribose 5-phosphate + ADP + H+ | cytosol | - | k141_63_6 | -
DTUPP: DTTP uridine 5'-phosphotransferase | DTTP + Uridine → DTDP + UMP + H+ | cytosol | - | k141_173_25 | -
DUCYTP: DUTP cytidine 5'-phosphotransferase | Cytidine + DUTP → CMP + DUDP + H+ | cytosol | - | k141_173_25 | -
DUTPDP_1: DUTP diphosphatase | DUTP + H2O → DUMP + Diphosphate + H+ | cytosol | - | k141_280_26 | -
NTD1_1: 5'-nucleotidase (dUMP) | DUMP + H2O → Deoxyuridine + Phosphate | cytosol | - | k141_13_46 | -
DURIPP_1: Deoxyuridine phosphorylase | Deoxyuridine + Phosphate ⇌ 2-Deoxy-D-ribose 1-phosphate + Uracil | cytosol | - | k141_127_28 or k141_127_30 | -
PUNP2_1: Purine-nucleoside phosphorylase (Deoxyadenosine) | Deoxyadenosine + Phosphate ⇌ 2-Deoxy-D-ribose 1-phosphate + Adenine | cytosol | - | k141_127_28 | -
PUNP4_1: Purine-nucleoside phosphorylase (Deoxyguanosine) | Deoxyguanosine + Phosphate ⇌ 2-Deoxy-D-ribose 1-phosphate + Guanine | cytosol | - | k141_127_28 | -
PUNP6_1: Purine-nucleoside phosphorylase (Deoxyinosine) | Deoxyinosine + Phosphate ⇌ 2-Deoxy-D-ribose 1-phosphate + Hypoxanthine | cytosol | - | k141_127_28 | -
PUNP5_1: Purine-nucleoside phosphorylase (Inosine) | Inosine + Phosphate ⇌ Hypoxanthine + Alpha-D-Ribose 1-phosphate | cytosol | - | k141_127_28 | -
PUNP1_1: Purine-nucleoside phosphorylase (Adenosine) | Adenosine + Phosphate ⇌ Adenine + Alpha-D-Ribose 1-phosphate | cytosol | - | k141_127_28 | -
PUNP7_1: Purine-nucleoside phosphorylase (Xanthosine) | Phosphate + Xanthosine ⇌ Alpha-D-Ribose 1-phosphate + Xanthine | cytosol | - | k141_127_28 | -
PYNP1_1: Pyrimidine-nucleoside phosphorylase (cytosine) | Cytidine + Phosphate ⇌ Cytosine + Alpha-D-Ribose 1-phosphate | cytosol | - | k141_127_30 | -
DUUPP: DUTP uridine 5'-phosphotransferase | DUTP + Uridine → DUDP + UMP + H+ | cytosol | - | k141_173_25 | -
GLUTRS_3: Glutamyl-tRNA synthetase | ATP + L-Glutamate + TRNA (Glu) → AMP + L-Glutamyl-tRNA(Glu) + Diphosphate | cytosol | - | k141_171_1 | -
MCSNAH: 5-Methylcytosine aminohydrolase | 5-Methylcytosine + H2O + H+ → Ammonium + Thymine | cytosol | 3.5.4.1 | k141_275_40 | -
NTPP10_1: Nucleoside triphosphate pyrophosphorylase (ditp) | DITP(4-) + H2O → DIMP C10H12N4O7P + Diphosphate + H+ | cytosol | - | k141_12_27 | -
NTPP11_1: Nucleoside triphosphate pyrophosphorylase (xtp) | H2O + XTP → Diphosphate + Xanthosine 5'-phosphate + H+ | cytosol | - | k141_12_27 | -
NTPP1_1: Nucleoside triphosphate pyrophosphorylase (dgtp) | DGTP + H2O → DGMP + Diphosphate + H+ | cytosol | - | k141_12_27 | -
NTPP2_1: Nucleoside triphosphate pyrophosphorylase (gtp) | GTP + H2O → GMP + Diphosphate + H+ | cytosol | - | k141_12_27 | -
NTPP8_1: Nucleoside triphosphate pyrophosphorylase (utp) | H2O + UTP → Diphosphate + UMP + H+ | cytosol | - | k141_12_27 | -
NTPP9_1: Nucleoside triphosphate pyrophosphorylase (itp) | H2O + ITP → IMP + Diphosphate + H+ | cytosol | - | k141_12_27 | -
PUNP3_1: Purine-nucleoside phosphorylase (Guanosine) | Guanosine + Phosphate → Guanine + Alpha-D-Ribose 1-phosphate | cytosol | - | k141_127_28 | -
PYNP2r_1: Pyrimidine-nucleoside phosphorylase (uracil) | Phosphate + Uridine → Alpha-D-Ribose 1-phosphate + Uracil | cytosol | - | k141_127_30 | -
UCPP: UTP cytidine 5'-phosphotransferase | Cytidine + UTP → CMP + UDP + H+ | cytosol | - | k141_173_25 | -
UDCTPP: DCTP uridine 5'-phosphotransferase | DCTP + Uridine → DCDP + UMP + H+ | cytosol | - | k141_173_25 | -
UDUPP: UTP uridine 5'-phosphotransferase | Uridine + UTP → UDP + UMP + H+ | cytosol | - | k141_173_25 | -
URIK1_1: Uridine kinase (ATP:Uridine) | ATP + Uridine → ADP + UMP + H+ | cytosol | - | k141_173_25 | -
URIK2_1: Uridine kinase (GTP:Uridine) | GTP + Uridine → GDP + UMP + H+ | cytosol | - | k141_173_25 | -
URIK3_1: Uridine kinase (ITP:Uridine) | ITP + Uridine → IDP + UMP + H+ | cytosol | - | k141_173_25 | -
UUPP: ITP cytidine 5'-phosphotransferase | Cytidine + ITP → CMP + IDP + H+ | cytosol | - | k141_19_2 | -